One subsystem of AGORA 1.03 Corynebacterium tuberculostearicum SK141, a genome-scale metabolic model of Corynebacterium tuberculostearicum SK141: 5 reactions and 3 genes.

- 3-hydroxypropanoyl-CoA(4-) + Water => 3-hydroxypropionate + Coenzyme A + proton in the cytosol. 3-Hydroxyisobutyryl-Coenzyme A Hydrolase (EC 3.1.2.4), encoded by g.2253.peg.277.
- 4-Aminobutanal + Water + Nicotinamide adenine dinucleotide => 4-Aminobutanoate + 2 proton + Nicotinamide adenine dinucleotide - reduced in the cytosol. Aminobutyraldehyde Dehydrogenase (EC 1.2.1.-, 1.2.1.19, 1.2.1.3), encoded by g.2253.peg.700 or g.2253.peg.1794.
- 4-Aminobutanal + Water + Nicotinamide adenine dinucleotide phosphate <=> 4-Aminobutanoate + 2 proton + Nicotinamide adenine dinucleotide phosphate - reduced in the cytosol. 4-Aminobutyraldehyde:nad[c]+ oxidoreductase, encoded by g.2253.peg.700.
- L-aspartate(1-) + proton => beta-alanine + carbon dioxide in the cytosol. Aspartate 1-Decarboxylase (EC 4.1.1.11, 4.1.1.15), no gene assigned.
- beta-Aminopropion aldehyde + Water + Nicotinamide adenine dinucleotide => beta-alanine + 2 proton + Nicotinamide adenine dinucleotide - reduced in the cytosol. Beta-Aminopropion Aldehyde:NAD+ Oxidoreductase, encoded by g.2253.peg.700.

Genes: g.2253.peg.277, g.2253.peg.700, g.2253.peg.1794

Subsystem: beta-Alanine metabolism